Tyrosine, Tryptophan, and Phenylalanine Metabolism in Pirellula staleyi DSM 6068
Subsystem of EMBL GEMs Pirellula staleyi DSM 6068, a genome-scale metabolic model of Pirellula staleyi DSM 6068. It holds 21 reactions and 25 genes.
The model file names no subsystems; reactions are grouped by the subsystem or pathway that their identifiers have in BiGG, VMH, KEGG or MetaCyc, so a group may be only a fragment of its pathway.

- D-Erythrose 4-phosphate + H2O + Phosphoenolpyruvate => 2-Dehydro-3-deoxy-D-arabino-heptonate 7-phosphate + Phosphate in the cytosol. 3-deoxy-D-arabino-heptulosonate 7-phosphate synthetase (EC 2.5.1.54), encoded by WP_012912055.1 or WP_012912966.1.
- 2-Dehydro-3-deoxy-D-arabino-heptonate 7-phosphate => 3-Dehydroquinate + Phosphate in the cytosol. 3-dehydroquinate synthase (EC 4.2.3.4), encoded by WP_012910015.1.
- 3-Dehydroquinate => 3-Dehydroshikimate + H2O in the cytosol. 3-dehydroquinate dehydratase, irreversible (EC 4.2.1.10), no gene assigned.
- 3-Dehydroshikimate + H+ + NADPH <=> NADP+ + Shikimate in the cytosol. Shikimate dehydrogenase (EC 1.1.1.282), encoded by WP_012911158.1.
- ATP + Shikimate => ADP + H+ + Shikimate 5-phosphate in the cytosol. Shikimate kinase (EC 2.7.1.71), encoded by WP_012912930.1.
- Phosphoenolpyruvate + Shikimate 5-phosphate <=> 5-O-(1-Carboxyvinyl)-3-phosphoshikimate + Phosphate in the cytosol. 3-phosphoshikimate 1-carboxyvinyltransferase (EC 2.5.1.19), encoded by WP_012911354.1.
- 5-O-(1-Carboxyvinyl)-3-phosphoshikimate => Chorismate + Phosphate in the cytosol. Chorismate synthase (EC 4.2.3.5), encoded by WP_012913667.1.
- Chorismate + L-Glutamine => Anthranilate + L-Glutamate + H+ + Pyruvate in the cytosol. Anthranilate synthase (EC 4.1.3.27), encoded by WP_012911637.1 or WP_044184410.1 or (WP_012911564.1 and WP_012911637.1) or (WP_012911637.1 and WP_012912743.1).
- Anthranilate + 5-Phospho-alpha-D-ribose 1-diphosphate => Diphosphate + N-(5-Phospho-D-ribosyl)anthranilate in the cytosol. Anthranilate phosphoribosyltransferase (EC 2.4.2.18), encoded by WP_012911637.1 or WP_012913220.1.
- N-(5-Phospho-D-ribosyl)anthranilate => 1-(2-Carboxyphenylamino)-1-deoxy-D-ribulose 5-phosphate in the cytosol. Phosphoribosylanthranilate isomerase (irreversible) (EC 5.3.1.24), encoded by WP_012912103.1 or WP_052303622.1.
- 1-(2-Carboxyphenylamino)-1-deoxy-D-ribulose 5-phosphate + H+ => C'-(3-Indolyl)-glycerol 3-phosphate + CO2 + H2O in the cytosol. Indole-3-glycerol-phosphate synthase (EC 4.1.1.48), encoded by WP_012909291.1.
- C'-(3-Indolyl)-glycerol 3-phosphate + L-Serine => Glyceraldehyde 3-phosphate + H2O + L-Tryptophan in the cytosol. Tryptophan synthase (indoleglycerol phosphate) (EC 4.2.1.20), encoded by WP_012912724.1 or (WP_012912723.1 and WP_012912724.1).
- C'-(3-Indolyl)-glycerol 3-phosphate => Glyceraldehyde 3-phosphate + Indole in the cytosol. Tryptophan synthase (indoleglycerol phosphate) (EC 4.2.1.20), encoded by WP_012912723.1.
- Indole + L-Serine => H2O + L-Tryptophan in the cytosol. Tryptophan synthase (indole) (EC 4.2.1.20), encoded by WP_012912724.1.
- 2-Oxoglutarate + L-Phenylalanine <=> L-Glutamate + Phenylpyruvate in the cytosol. Phenylalanine transaminase (EC 2.6.1.9), encoded by WP_012910851.1 or WP_012911946.1 or WP_012913142.1 or WP_012913292.1.
- 2-Oxoglutarate + L-Tyrosine <=> 3-(4-Hydroxyphenyl)pyruvate + L-Glutamate in the cytosol. Tyrosine transaminase (EC 2.6.1.1, 2.6.1.5, 2.6.1.57), encoded by WP_012910851.1 or WP_012911946.1 or WP_012913142.1 or WP_012913292.1.
- 3-(4-Hydroxyphenyl)pyruvate + CoA + Ferredoxin (oxidized form 4:2) <=> CO2 + H+ + 4 Hydroxyphenylacetyl CoA C29H42N7O18P3S + Ferredoxin (reduced form 4:2) in the cytosol. Indolepyruvate ferredoxin oxidoreductase (hydroxyphenylpyvurate), no gene assigned.
- Chorismate => Prephenate in the cytosol. Chorismate mutase (EC 5.4.99.5), encoded by WP_012909791.1 or WP_012911151.1.
- NAD+ + Prephenate => 3-(4-Hydroxyphenyl)pyruvate + CO2 + NADH in the cytosol. Prephenate dehydrogenase (EC 1.3.1.12), encoded by WP_012910006.1.
- H+ + Prephenate => CO2 + H2O + Phenylpyruvate in the cytosol. Prephenate dehydratase (EC 4.2.1.91), encoded by WP_012909791.1.
- H+ + Indolepyruvate <=> CO2 + Indole 3 acetaldehyde in the cytosol. Indole 3 pyruvate decarboxylase (EC 4.1.1.74), encoded by WP_012911104.1.